One subsystem of AGORA2 Salmonella enterica subsp enterica serovar Montevideo str CT 02035318, a genome-scale metabolic model of Salmonella enterica subsp enterica serovar Montevideo str CT 02035318, version 2.01: 36 reactions and 28 genes.

- ATP + Cobinamide + H+ <-> Adenosyl cobinamide + triphosphate(5-) in the cytosol. Cobinamide adenyltransferase (EC 2.5.1.17), encoded by SEEM5318_RS15650. MetaNetX MNXR81868.
- Adenosyl cobinamide + ATP -> Adenosyl cobinamide phosphate + ADP + H+ in the cytosol. Adenosyl cobinamide kinase (EC 2.7.1.156), encoded by SEEM5318_RS04705. MetaNetX MNXR81559.
- Adenosyl cobinamide phosphate + GTP + H+ -> Adenosine-GDP-cobinamide + Diphosphate in the cytosol. Adenosyl cobinamide phosphate guanyltransferase (EC 2.7.1.156), encoded by 984241.3.957_35.peg. MetaNetX MNXR356.
- Adenosine-GDP-cobinamide + N1-(alpha-D-ribosyl)-5,6-dimethylbenzimidazole -> Adenosylcobalamin + GMP + H+ in the cytosol. Adenosylcobalamin 5-phosphate synthase (EC 3.1.3.73), encoded by 984241.3.958_37.peg. MetaNetX MNXR81563.
- Adenosyl cobinamide + GTP -> Adenosyl cobinamide phosphate + GDP + H+ in the cytosol. Adenosyl cobinamide kinase (GTP) (EC 2.7.1.156), encoded by SEEM5318_RS04705. MetaNetX MNXR85460.
- 2 Cob(I)alamin + H+ + NAD+ <-> 2 Cob(II)alamin + NADH in the cytosol. NADH cobIIalamin oxidoreductase (EC 1.16.1.4), encoded by SEEM5318_RS04530. MetaNetX MNXR84736.
- S-Adenosyl-L-methionine + cobalt-precorrin 3 -> S-Adenosyl-L-homocysteine + cobalt-precorrin 4 in the cytosol. precorrin-3B C17-methyltransferase (EC 2.1.1.131), encoded by 984241.3.947_9.peg or 984241.3.948_9.peg. MetaNetX MNXR68567.
- S-Adenosyl-L-methionine + Precorrin 1 <-> S-Adenosyl-L-homocysteine + dihydrosirohydrochlorin in the cytosol. S adenosyl L methionine precorrin 1 C methyltransferase, encoded by SEEM5318_RS15455. MetaNetX MNXR6043.
- S-Adenosyl-L-methionine + Uroporphyrinogen III <-> S-Adenosyl-L-homocysteine + H+ + Precorrin 1 in the cytosol. S adenosyl L methionine uroporphyrinogen III C methyltransferase, encoded by SEEM5318_RS15455. MetaNetX MNXR5475.
- S-Adenosyl-L-methionine + dihydrosirohydrochlorin -> S-Adenosyl-L-homocysteine + H+ + Precorrin 3 A in the cytosol. precorrin-2 C20-methyltransferase (EC 2.1.1.130), encoded by 984241.3.951.peg. MetaNetX MNXR4115.
- dihydrosirohydrochlorin + NAD+ -> H+ + NADH + sirohydrochlorin in the cytosol. sirohydrochlorin dehydrogenase (NAD) (EC 1.3.1.76, 2.1.1.107), encoded by 984241.3.3166_1_2.peg or 984241.3.3166_1_2.peg. MetaNetX MNXR69898.
- Co2+ + sirohydrochlorin -> cobalt-precorrin 2 + H+ in the cytosol. sirohydrochlorin cobaltochelatase, irreversible (EC 4.99.1.3), encoded by 984241.3.950_3.peg. MetaNetX MNXR85382.
- Fe2+ + sirohydrochlorin -> 3 H+ + Siroheme in the cytosol. sirohydrochlorin ferrochelatase (EC 2.1.1.107, 1.3.1.76, 4.99.1.4), encoded by SEEM5318_RS15455 or SEEM5318_RS04670. MetaNetX MNXR69900.
- S-Adenosyl-L-methionine + cobalt-precorrin 4 -> S-Adenosyl-L-homocysteine + cobalt-precorrin 5 + H+ in the cytosol. precorrin-4 C11-methyltransferase (EC 2.1.1.133), no gene assigned. MetaNetX MNXR68568.
- S-Adenosyl-L-methionine + cobalt-precorrin 5 + H2O -> Acetaldehyde + S-Adenosyl-L-homocysteine + cobalt-precorrin 6 + H+ in the cytosol. precorrin-5 C1-methyltransferase (EC 2.1.1.-), no gene assigned. MetaNetX MNXR68569.
- cobalt-precorrin 6 + H+ + NADPH -> cobalt-dihydro-precorrin 6 + NADP+ in the cytosol. precorrin-6A reductase (EC 1.3.1.54), encoded by 984241.3.949_15.peg. MetaNetX MNXR82030.
- 2 S-Adenosyl-L-methionine + cobalt-dihydro-precorrin 6 -> 2 S-Adenosyl-L-homocysteine + CO2 + cobalt-precorrin 8 + H+ in the cytosol. precorrin-6Y C5,15-methyltransferase (decarboxylating) (EC 2.1.1.132), encoded by 984241.3.944_21.peg. MetaNetX MNXR71639.
- cobalt-precorrin 8 <-> Cobyrinate in the cytosol. precorrin-8X methylmutase (EC 5.4.1.2), encoded by 984241.3.942_24.peg. MetaNetX MNXR82041.
- 2 ATP + Cobyrinate + 2 L-glutamine + H2O -> 2 ADP + Cob(II)yrinate a,c diamide + 2 L-glutamate + H+ + Diphosphate in the cytosol. Cob(II)yrinate a,c-diamide synthase (glutamine-hydrolysing) (EC 6.3.1.-), encoded by 984241.3.940_27.peg. MetaNetX MNXR82083.
- 2 Cob(II)yrinate a,c diamide + NADH -> 2 Cob(I)yrinate a,c diamide + H+ + NAD+ in the cytosol. cob(II)yrinic acid a,c-diamide reductase (EC 1.16.8.1), no gene assigned. MetaNetX MNXR71302.
- ATP + Cob(I)yrinate a,c diamide + H+ -> Adenosyl cobyrinate diamide + triphosphate(5-) in the cytosol. cob(I)yrinic acid a,c-diamide adenosyltransferase (EC 2.5.1.17), encoded by 984241.3.3206_29.peg or 984241.3.925_31.peg. MetaNetX MNXR82082.
- Adenosyl cobyrinate diamide + 4 ATP + 4 L-glutamine + 4 H2O -> adenosyl-cobyric acid + 4 ADP + 4 L-glutamate + 4 H+ + 4 phosphate in the cytosol. adenosylcobyric acid synthase (glutamine-hydrolysing) (EC 6.3.5.10), encoded by 984241.3.956.peg. MetaNetX MNXR81554.
- adenosyl-cobyric acid + 1-Aminopropan-2-ol + ATP -> Adenosyl cobinamide + ADP + H+ + phosphate in the cytosol. adenosylcobinamide-phosphate synthase (EC 6.3.1.10), encoded by 984241.3.2485.peg. MetaNetX MNXR81553.
- adenosyl-cobyric acid + D-1-Aminopropan-2-ol O-phosphate + ATP -> Adenosyl cobinamide phosphate + ADP + H+ + phosphate in the cytosol. adenosylcobinamide-phosphate synthase (EC 6.3.1.10), encoded by 984241.3.941_33.peg. MetaNetX MNXR469.
- S-Adenosyl-L-methionine + Cobalt-precorrin-5b -> S-Adenosyl-L-homocysteine + cobalt-precorrin 6 in the cytosol. Precorrin-5 C1-methyltransferase, step 2, encoded by 984241.3.943_13.peg. MetaNetX MNXR71638.
- 2 S-Adenosyl-L-methionine + Coproporphyrinogen III -> 2 CO2 + 2 5-Deoxyadenosine + 2 L-methionine + Protoporphyrinogen IX in the cytosol. Oxygen Independent coproporphyrinogen-III oxidase (EC 1.3.99.22), encoded by SEEM5318_RS09920. MetaNetX MNXR1273.
- 3 Fumarate + Protoporphyrinogen IX -> Protoporphyrin + 3 Succinate in the cytosol. protoporphyrinogen oxidase (anaerobic) (EC 1.3.3.4), encoded by SEEM5318_RS19625. MetaNetX MNXR69778.
- ATP + L-threonine -> ADP + H+ + L-Threonine O-3-phosphate in the cytosol. L threonine kinase (EC 2.7.1.177), no gene assigned. MetaNetX MNXR27465.
- H+ + L-Threonine O-3-phosphate -> D-1-Aminopropan-2-ol O-phosphate + CO2 in the cytosol. threonine-phosphate decarboxylase (EC 4.1.1.81), encoded by 984241.3.419.peg. MetaNetX MNXR5061.
- S-Adenosyl-L-methionine + Precorrin 3B -> S-Adenosyl-L-homocysteine + 3 H+ + Precorrin 4 in the cytosol. precorrin-3B C17-methyltransferase (EC 2.1.1.131), encoded by 984241.3.947_9.peg or 984241.3.948_9.peg. MetaNetX MNXR4114.
- S-Adenosyl-L-methionine + Precorrin 4 -> S-Adenosyl-L-homocysteine + H+ + Precorrin 5 in the cytosol. precorrin-4 C11-methyltransferase (EC 2.1.1.133), encoded by 984241.3.946.peg. MetaNetX MNXR4113.
- H+ + NADPH + Precorrin 6A -> NADP+ + Precorrin 6B in the cytosol. precorrin-6A reductase (EC 1.3.1.54), encoded by 984241.3.949_15.peg. MetaNetX MNXR83575.
- 2 S-Adenosyl-L-methionine + Precorrin 6B -> 2 S-Adenosyl-L-homocysteine + CO2 + 2 H+ + Precorrin 8 in the cytosol. precorrin-6Y C5,15-methyltransferase (decarboxylating) (EC 2.1.1.132), encoded by 984241.3.945_17.peg. MetaNetX MNXR82040.
- H+ + Precorrin 8 -> Hydrogenobyrinate in the cytosol. precorrin-8X methylmutase (EC 5.4.1.2), encoded by 984241.3.942_24.peg. MetaNetX MNXR83577.
- 2 ATP + 2 L-glutamine + H2O + Hydrogenobyrinate -> 2 ADP + 2 L-glutamate + H+ + Hydrogenobyrinate a,c diamide + Diphosphate in the cytosol. Hydrogenobyrinate  <=> Hydrogenobyrinate a,c diamide (EC 6.3.5.9, 6.3.5.11), encoded by 984241.3.940_27.peg. MetaNetX MNXR69835.
- N1-(5-Phospho-alpha-D-ribosyl)-5,6-dimethylbenzimidazole + H2O -> phosphate + N1-(alpha-D-ribosyl)-5,6-dimethylbenzimidazole in the cytosol. alpha-ribazole 5-phosphate phosphatase (EC 3.1.3.-), encoded by SEEM5318_RS02035. MetaNetX MNXR4671.

Genes: 984241.3.957_35.peg, 984241.3.2485.peg, 984241.3.941_33.peg, 984241.3.956.peg, SEEM5318_RS04705, 984241.3.958_37.peg, SEEM5318_RS15650, SEEM5318_RS04530, 984241.3.947_9.peg, 984241.3.948_9.peg, 984241.3.943_13.peg, 984241.3.944_21.peg, 984241.3.949_15.peg, 984241.3.942_24.peg, SEEM5318_RS09920, 984241.3.3206_29.peg, 984241.3.925_31.peg, 984241.3.940_27.peg, SEEM5318_RS15455, 984241.3.946.peg, 984241.3.951.peg, 984241.3.945_17.peg, SEEM5318_RS19625, SEEM5318_RS02035, 984241.3.950_3.peg, 984241.3.3166_1_2.peg, SEEM5318_RS04670, 984241.3.419.peg

Subsystem: Vitamin B12 metabolism